One subsystem of 78343.0 (lanl/friendlyNets), a genome-scale metabolic model of Bifidobacterium boum: 13 reactions and 13 genes.
The model file names no subsystems; reactions are grouped by the subsystem or pathway that their identifiers have in BiGG, VMH, KEGG or MetaCyc, so a group may be only a fragment of its pathway.

1. NAD+ phosphohydrolase, EC 3.6.1.22, 3.6.1.9
   H2O + NAD → AMP + 2 H+ + Nicotinamide ribonucleotide  (cytosol)
   Genes: KFI48666.1

2. Nicotinamide-D-ribonucleotide amidohydrolase, EC 3.5.1.42
   Nicotinamide ribonucleotide + H2O ⇌ NH3 + Nicotinate ribonucleotide  (cytosol)
   Genes: KFI48373.1

3. Nicotinate D-ribonucleotide phosphohydrolase, EC 3.1.3.5
   Nicotinate ribonucleotide + H2O → Nicotinate D-ribonucleoside + Phosphate  (cytosol)
   Genes: KFI48276.1

4. ATP:nicotinamide-nucleotide adenylyltransferase, EC 2.7.7.1, 2.7.7.18
   ATP + Nicotinate ribonucleotide ⇌ Deamido-NAD + PPi  (cytosol)
   Genes: KFI45243.1

5. deamido-NAD+:ammonia ligase (AMP-forming), EC 6.3.1.5, 6.3.5.1
   ATP + NH3 + Deamido-NAD → NAD + PPi + AMP + 2 H+  (cytosol)
   Genes: KFI48333.1

6. Nicotinate D-ribonucleotide:diphosphate phosphoribosyltransferase, EC 2.4.2.11
   PPi + Nicotinate ribonucleotide ⇌ PRPP + Niacin  (cytosol)
   Genes: KFI47318.1

7. Nicotinate-nucleotide:pyrophosphate phosphoribosyltransferase (carboxylating), EC 2.4.2.19
   H+ + PRPP + Quinolinate → CO2 + PPi + Nicotinate ribonucleotide  (cytosol)
   Genes: KFI46306.1

8. nicotinic acid mononucleotide pyrophosphorylase, EC 2.4.2.11, 6.3.4.21
   Niacin + H2O + ATP + PRPP → ADP + Phosphate + PPi + H+ + Nicotinate ribonucleotide  (cytosol)
   Genes: KFI47318.1

9. ATP:nicotinamide-nucleotide adenylyltransferase, EC 2.7.7.1, 2.7.7.18
   ATP + Nicotinamide ribonucleotide → NAD + PPi  (cytosol)
   Genes: KFI45243.1

10. NADPH:NAD+ oxidoreductase (B-specific), EC 1.6.1.1, 1.6.1.2, 1.6.1.3
   NAD + NADPH ⇌ NADH + NADP  (cytosol)
   Genes: KFI49251.1 or KFI49252.1 or KFI49253.1

11. ATP:NAD+ 2'-phosphotransferase, EC 2.7.1.23
   ATP + NAD → NADP + ADP + H+  (cytosol)
   Genes: KFI45250.1

12. L-aspartate:oxygen oxidoreductase, EC 1.4.3.16
   O2 + L-Aspartate → H2O2 + H+ + Iminoaspartate  (cytosol)
   Genes: KFI46305.1

13. glycerone phosphate:iminosuccinate alkyltransferase (cyclizing), EC 2.5.1.72
   Glycerone-phosphate + Iminoaspartate → Quinolinate + 2 H2O + Phosphate  (cytosol)
   Genes: KFI46304.1

Genes: KFI46304.1, KFI48276.1, KFI48373.1, KFI46306.1, KFI45243.1, KFI47318.1, KFI48666.1, KFI49251.1, KFI49252.1, KFI49253.1, KFI45250.1, KFI46305.1, KFI48333.1

Subsystem: Nicotinate and nicotinamide metabolism